Lysine degradation - Listeria monocytogenes J1816 (serotype 4b)
KEGG pathway lmoj00310
Organism: Listeria monocytogenes J1816 (serotype 4b) (Prokaryotes > Bacteria > Bacilli > Listeria)
Projected from a reference pathway through KEGG orthologs, so not all of it need apply to this organism.
Class: Metabolism > Amino acid metabolism

Reactions
  5-Oxopentanoate <=> Glutarate. 5-Oxopentanoate + NAD+ + H2O <=> Glutarate + NADH + H+ (R02401, EC 1.2.1.20). Catalysed by succinate-semialdehyde dehydrogenase / glutarate-semialdehyde dehydrogenase: gabD (LM220_04016).
  Acetoacetyl-CoA => Acetyl-CoA. 2 Acetyl-CoA <=> CoA + Acetoacetyl-CoA (R00238, EC 2.3.1.9). Catalysed by acetyl-CoA C-acetyltransferase: LM220_07892.
  Enzyme N6-(dihydrolipoyl)lysine => Enzyme N6-(lipoyl)lysine. Enzyme N6-(dihydrolipoyl)lysine + NAD+ <=> Enzyme N6-(lipoyl)lysine + NADH + H+ (R07618, EC 1.8.1.4). Catalysed by dihydrolipoyl dehydrogenase: LM220_05987, LM220_19430.
  D-Lysine <=> 6-Amino-2-oxohexanoate. D-Lysine + 2-Oxo acid <=> 6-Amino-2-oxohexanoate + D-Amino acid (R02851, EC 2.6.1.21). Catalysed by D-alanine transaminase: LM220_07472.
